AGORA2 Helicobacter pylori Aklavik117: Glycerophospholipid metabolism (part 2 of 2)
Organism: Helicobacter pylori Aklavik117
143 reactions and 32 genes.
Reactions are grouped by the subsystem they have in other AGORA2 strains.

78. anteisopentadecanoyl-phosphatidate cytidylyltransferase (DASYNAI15), EC 2.7.7.41
   CTP + proton + 1,2-dianteisopentadecanoyl-sn-glycerol 3-phosphate (12-methyl-tetradecanoyl, anteiso-C15) => CDP-1,2-dianteisopentadecanoylglycerol (12-methyl-tetradecanoyl, anteiso-C15) + Diphosphate  (cytoplasm)
   Genes: WP_015085441.1 or HPAKL117_RS01090

79. anteisopentadecanoyl-CDPdiacylglycerolsn-glycerol-3-phosphate 3-phosphatidyltransferase (PGSAAI15), EC 2.7.8.5
   CDP-1,2-dianteisopentadecanoylglycerol (12-methyl-tetradecanoyl, anteiso-C15) + Glycerol 3-phosphate => CMP + proton + Phosphatidylglycerophosphate (12-methyl-tetradecanoyl, anteiso-C15)  (cytoplasm)
   Genes: HPAKL117_RS02105 or WP_015085597.1

80. anteisopentadecanoyl-Phosphatidylglycerophosphate phosphohydrolase (PGPPAI15), EC 3.1.3.27
   Water + Phosphatidylglycerophosphate (12-methyl-tetradecanoyl, anteiso-C15) => Phosphatidylglycerol (12-methyl-tetradecanoyl, anteiso-C15) + hydrogenphosphate  (cytoplasm)
   Genes: WP_015085822.1 or HPAKL117_RS03470

81. anteisopentadecanoyl-CDPdiacylglycerol-serine O-phosphatidyltransferase (PSSAAI15), EC 2.7.8.8
   CDP-1,2-dianteisopentadecanoylglycerol (12-methyl-tetradecanoyl, anteiso-C15) + L-serine => CMP + proton + Phosphatidylserine (12-methyl-tetradecanoyl, anteiso-C15)  (cytoplasm)
   Genes: WP_001122188.1 or HPAKL117_RS01835

82. anteisopentadecanoyl-phosphatidylserine decarboxylase (PSDAI15), EC 4.1.1.65
   proton + Phosphatidylserine (12-methyl-tetradecanoyl, anteiso-C15) => Carbon dioxide + Phosphatidylethanolamine (12-methyl-tetradecanoyl, anteiso-C15)  (cytoplasm)
   Genes: WP_015086271.1

83. anteisoheptadecanoyl-glycerol-3-phosphate O-acyltransferase (G3PATAI17), EC 2.3.1.15
   fa12coa,Anteiso-C17:0 CoA Anteisoheptadecanoyl-CoA + Glycerol 3-phosphate => 1-anteisoheptadecanoyl-sn-glycerol 3-phosphate (14-methyl-hexadecanoyl, anteiso-C17) + Coenzyme A  (cytoplasm)
   Genes: WP_015086399.1 or (HPAKL117_RS07230 and HPAKL117_RS01015)

84. anteisoheptadecanoyl-1-acylglycerol-3-phosphate O-acyltransferase (ACOAAGPATAI17), EC 2.3.1.51
   1-anteisoheptadecanoyl-sn-glycerol 3-phosphate (14-methyl-hexadecanoyl, anteiso-C17) + fa12coa,Anteiso-C17:0 CoA Anteisoheptadecanoyl-CoA => Coenzyme A + 1,2-dianteisoheptadecanoyl-sn-glycerol 3-phosphate (14-methyl-hexadecanoyl, anteiso-C17)  (cytoplasm)
   Genes: WP_015086261.1 or HPAKL117_RS06410

85. anteisoheptadecanoyl-phosphatidate cytidylyltransferase (DASYNAI17), EC 2.7.7.41
   CTP + proton + 1,2-dianteisoheptadecanoyl-sn-glycerol 3-phosphate (14-methyl-hexadecanoyl, anteiso-C17) => CDP-1,2-dianteisoheptadecanoylglycerol (14-methyl-hexadecanoyl, anteiso-C17) + Diphosphate  (cytoplasm)
   Genes: WP_015085441.1 or HPAKL117_RS01090

86. anteisoheptadecanoyl-CDPdiacylglycerolsn-glycerol-3-phosphate 3-phosphatidyltransferase (PGSAAI17), EC 2.7.8.5
   CDP-1,2-dianteisoheptadecanoylglycerol (14-methyl-hexadecanoyl, anteiso-C17) + Glycerol 3-phosphate => CMP + proton + Phosphatidylglycerophosphate (14-methyl-hexadecanoyl, anteiso-C17)  (cytoplasm)
   Genes: HPAKL117_RS02105 or WP_015085597.1

87. anteisoheptadecanoyl-Phosphatidylglycerophosphate phosphohydrolase (PGPPAI17), EC 3.1.3.27
   Water + Phosphatidylglycerophosphate (14-methyl-hexadecanoyl, anteiso-C17) => Phosphatidylglycerol (14-methyl-hexadecanoyl, anteiso-C17) + hydrogenphosphate  (cytoplasm)
   Genes: WP_015085822.1 or HPAKL117_RS03470

88. anteisoheptadecanoyl-CDPdiacylglycerol-serine O-phosphatidyltransferase (PSSAAI17), EC 2.7.8.8
   CDP-1,2-dianteisoheptadecanoylglycerol (14-methyl-hexadecanoyl, anteiso-C17) + L-serine => CMP + proton + Phosphatidylserine (14-methyl-hexadecanoyl, anteiso-C17)  (cytoplasm)
   Genes: HPAKL117_RS01835 or WP_001122188.1

89. anteisoheptadecanoyl-phosphatidylserine decarboxylase (PSDAI17), EC 4.1.1.65
   proton + Phosphatidylserine (14-methyl-hexadecanoyl, anteiso-C17) => Carbon dioxide + Phosphatidylethanolamine (14-methyl-hexadecanoyl, anteiso-C17)  (cytoplasm)
   Genes: WP_015086271.1

90. isotetradecanoyl-glycerol-3-phosphate O-acyltransferase (G3PATI14), EC 2.3.1.15
   Glycerol 3-phosphate + proton + fa1coa,Iso-C14:0 CoA Isotetradecanoyl-CoA => 1-isotetradecanoyl-sn-glycerol 3-phosphate (12-methyl-tridecanoyl, iso-C14) + Coenzyme A  (cytoplasm)
   Genes: WP_015086399.1 or (HPAKL117_RS07230 and HPAKL117_RS01015)

91. isotetradecanoyl-1-acylglycerol-3-phosphate O-acyltransferase (ACOAAGPATI14), EC 2.3.1.51
   1-isotetradecanoyl-sn-glycerol 3-phosphate (12-methyl-tridecanoyl, iso-C14) + fa1coa,Iso-C14:0 CoA Isotetradecanoyl-CoA => Coenzyme A + proton + 1,2-diisotetradecanoyl-sn-glycerol 3-phosphate (12-methyl-tridecanoyl, iso-C14)  (cytoplasm)
   Genes: HPAKL117_RS06410 or WP_015086261.1

92. isotetradecanoyl-phosphatidate cytidylyltransferase (DASYNI14), EC 2.7.7.41
   CTP + proton + 1,2-diisotetradecanoyl-sn-glycerol 3-phosphate (12-methyl-tridecanoyl, iso-C14) => CDP-1,2-diisotetradecanoylglycerol (12-methyl-tridecanoyl, iso-C14) + Diphosphate  (cytoplasm)
   Genes: WP_015085441.1 or HPAKL117_RS01090

93. isotetradecanoyl-CDPdiacylglycerolsn-glycerol-3-phosphate 3-phosphatidyltransferase (PGSAI14), EC 2.7.8.5
   CDP-1,2-diisotetradecanoylglycerol (12-methyl-tridecanoyl, iso-C14) + Glycerol 3-phosphate => CMP + proton + Phosphatidylglycerophosphate (12-methyltridecanoyl, iso-C14)  (cytoplasm)
   Genes: HPAKL117_RS02105 or WP_015085597.1

94. isotetradecanoyl-Phosphatidylglycerophosphate phosphohydrolase (PGPPI14), EC 3.1.3.27
   Water + Phosphatidylglycerophosphate (12-methyltridecanoyl, iso-C14) => Phosphatidylglycerol (12-methyltridecanoyl, iso-C14) + hydrogenphosphate  (cytoplasm)
   Genes: HPAKL117_RS03470 or WP_015085822.1

95. isotetradecanoyl-CDPdiacylglycerol-serine O-phosphatidyltransferase (PSSAI14), EC 2.7.8.8
   CDP-1,2-diisotetradecanoylglycerol (12-methyl-tridecanoyl, iso-C14) + L-serine => CMP + proton + Phosphatidylserine (12-methyl-tridecanoyl, iso-C14)  (cytoplasm)
   Genes: WP_001122188.1 or HPAKL117_RS01835

96. isotetradecanoyl-phosphatidylserine decarboxylase (PSDI14), EC 4.1.1.65
   proton + Phosphatidylserine (12-methyl-tridecanoyl, iso-C14) => Carbon dioxide + Phosphatidylethanolamine (12-methyl-tridecanoyl, iso-C14)  (cytoplasm)
   Genes: WP_015086271.1

97. isopentadecanoyl-glycerol-3-phosphate O-acyltransferase (G3PATI15), EC 2.3.1.15
   Glycerol 3-phosphate + proton + fa3coa,Iso-C15:0 CoA Isopentadecanoyl-CoA => 1-isopentadecanoyl-sn-glycerol 3-phosphate (13-methyl-tetradecanoyl, iso-C15) + Coenzyme A  (cytoplasm)
   Genes: WP_015086399.1 or (HPAKL117_RS01015 and HPAKL117_RS07230)

98. isopentadecanoyl-1-acylglycerol-3-phosphate O-acyltransferase (ACOAAGPATI15), EC 2.3.1.51
   1-isopentadecanoyl-sn-glycerol 3-phosphate (13-methyl-tetradecanoyl, iso-C15) + fa3coa,Iso-C15:0 CoA Isopentadecanoyl-CoA => Coenzyme A + proton + 1,2-diisopentadecanoyl-sn-glycerol 3-phosphate (13-methyl-tetradecanoyl, iso-C15)  (cytoplasm)
   Genes: HPAKL117_RS06410 or WP_015086261.1

99. isopentadecanoyl-phosphatidate cytidylyltransferase (DASYNI15), EC 2.7.7.41
   CTP + proton + 1,2-diisopentadecanoyl-sn-glycerol 3-phosphate (13-methyl-tetradecanoyl, iso-C15) => CDP-1,2-diisopentadecanoylglycerol (13-methyl-tetradecanoyl, iso-C15) + Diphosphate  (cytoplasm)
   Genes: WP_015085441.1 or HPAKL117_RS01090

100. isopentadecanoyl-CDPdiacylglycerolsn-glycerol-3-phosphate 3-phosphatidyltransferase (PGSAI15), EC 2.7.8.5
   CDP-1,2-diisopentadecanoylglycerol (13-methyl-tetradecanoyl, iso-C15) + Glycerol 3-phosphate => CMP + proton + Phosphatidylglycerophosphate (13-methyltetradecanoyl, iso-C15)  (cytoplasm)
   Genes: WP_015085597.1 or HPAKL117_RS02105

101. isopentadecanoyl-Phosphatidylglycerophosphate phosphohydrolase (PGPPI15), EC 3.1.3.27
   Water + Phosphatidylglycerophosphate (13-methyltetradecanoyl, iso-C15) => Phosphatidylglycerol (13-methyltetradecanoyl, iso-C15) + hydrogenphosphate  (cytoplasm)
   Genes: HPAKL117_RS03470 or WP_015085822.1

102. isopentadecanoyl-CDPdiacylglycerol-serine O-phosphatidyltransferase (PSSAI15), EC 2.7.8.8
   CDP-1,2-diisopentadecanoylglycerol (13-methyl-tetradecanoyl, iso-C15) + L-serine => CMP + proton + Phosphatidylserine (13-methyl-tetradecanoyl, iso-C15)  (cytoplasm)
   Genes: HPAKL117_RS01835 or WP_001122188.1

103. isopentadecanoyl-phosphatidylserine decarboxylase (PSDI15), EC 4.1.1.65
   proton + Phosphatidylserine (13-methyl-tetradecanoyl, iso-C15) => Carbon dioxide + Phosphatidylethanolamine (13-methyl-tetradecanoyl, iso-C15)  (cytoplasm)
   Genes: WP_015086271.1

104. isohexadecanoyl-glycerol-3-phosphate O-acyltransferase (G3PATI16), EC 2.3.1.15
   Glycerol 3-phosphate + proton + fa6coa,Iso-C16:0 CoA Isohexadecanoyl-CoA => 1-isohexadecanoyl-sn-glycerol 3-phosphate (14-methyl-pentadecanoyl, iso-C16) + Coenzyme A  (cytoplasm)
   Genes: WP_015086399.1 or (HPAKL117_RS07230 and HPAKL117_RS01015)

105. isohexadecanoyl-1-acylglycerol-3-phosphate O-acyltransferase (ACOAAGPATI16), EC 2.3.1.51
   1-isohexadecanoyl-sn-glycerol 3-phosphate (14-methyl-pentadecanoyl, iso-C16) + fa6coa,Iso-C16:0 CoA Isohexadecanoyl-CoA => Coenzyme A + proton + 1,2-diisohexadecanoyl-sn-glycerol 3-phosphate (14-methyl-pentadecanoyl, iso-C16)  (cytoplasm)
   Genes: HPAKL117_RS06410 or WP_015086261.1

106. isohexadecanoyl-phosphatidate cytidylyltransferase (DASYNI16), EC 2.7.7.41
   CTP + proton + 1,2-diisohexadecanoyl-sn-glycerol 3-phosphate (14-methyl-pentadecanoyl, iso-C16) => CDP-1,2-diisohexadecanoylglycerol (14-methyl-pentadecanoyl, iso-C16) + Diphosphate  (cytoplasm)
   Genes: WP_015085441.1 or HPAKL117_RS01090

107. isohexadecanoyl-CDPdiacylglycerolsn-glycerol-3-phosphate 3-phosphatidyltransferase (PGSAI16), EC 2.7.8.5
   CDP-1,2-diisohexadecanoylglycerol (14-methyl-pentadecanoyl, iso-C16) + Glycerol 3-phosphate => CMP + proton + Phosphatidylglycerophosphate (14-methylpentadecanoyl, iso-C16)  (cytoplasm)
   Genes: HPAKL117_RS02105 or WP_015085597.1

108. isohexadecanoyl-Phosphatidylglycerophosphate phosphohydrolase (PGPPI16), EC 3.1.3.27
   Water + Phosphatidylglycerophosphate (14-methylpentadecanoyl, iso-C16) => Phosphatidylglycerol (14-methylpentadecanoyl, iso-C16) + hydrogenphosphate  (cytoplasm)
   Genes: HPAKL117_RS03470 or WP_015085822.1

109. isohexadecanoyl-CDPdiacylglycerol-serine O-phosphatidyltransferase (PSSAI16), EC 2.7.8.8
   CDP-1,2-diisohexadecanoylglycerol (14-methyl-pentadecanoyl, iso-C16) + L-serine => CMP + proton + Phosphatidylserine (14-methyl-pentadecanoyl, iso-C16)  (cytoplasm)
   Genes: WP_001122188.1 or HPAKL117_RS01835

110. isohexadecanoyl-phosphatidylserine decarboxylase (PSDI16), EC 4.1.1.65
   proton + Phosphatidylserine (14-methyl-pentadecanoyl, iso-C16) => Carbon dioxide + Phosphatidylethanolamine (14-methyl-pentadecanoyl, iso-C16)  (cytoplasm)
   Genes: WP_015086271.1

111. isoheptadecanoyl-glycerol-3-phosphate O-acyltransferase (G3PATI17), EC 2.3.1.15
   Glycerol 3-phosphate + fa11coa, Iso-C17:0 CoA Isoheptadecanoyl-CoA => 1-isoheptadecanoyl-sn-glycerol 3-phosphate (15-methyl-hexadecanoyl, iso-C17) + Coenzyme A  (cytoplasm)
   Genes: WP_015086399.1 or (HPAKL117_RS07230 and HPAKL117_RS01015)

112. isoheptadecanoyl-1-acylglycerol-3-phosphate O-acyltransferase (ACOAAGPATI17), EC 2.3.1.51
   1-isoheptadecanoyl-sn-glycerol 3-phosphate (15-methyl-hexadecanoyl, iso-C17) + fa11coa, Iso-C17:0 CoA Isoheptadecanoyl-CoA => Coenzyme A + 1,2-diisoheptadecanoyl-sn-glycerol 3-phosphate (15-methyl-hexadecanoyl, iso-C17)  (cytoplasm)
   Genes: WP_015086261.1 or HPAKL117_RS06410

113. isoheptadecanoyl-phosphatidate cytidylyltransferase (DASYNI17), EC 2.7.7.41
   CTP + proton + 1,2-diisoheptadecanoyl-sn-glycerol 3-phosphate (15-methyl-hexadecanoyl, iso-C17) => CDP-1,2-diisoheptadecanoylglycerol (15-methyl-hexadecanoyl, iso-C17) + Diphosphate  (cytoplasm)
   Genes: HPAKL117_RS01090 or WP_015085441.1

114. isoheptadecanoyl-CDPdiacylglycerolsn-glycerol-3-phosphate 3-phosphatidyltransferase (PGSAI17), EC 2.7.8.5
   CDP-1,2-diisoheptadecanoylglycerol (15-methyl-hexadecanoyl, iso-C17) + Glycerol 3-phosphate => CMP + proton + Phosphatidylglycerophosphate (15-methyl-hexadecanoyl, iso-C17)  (cytoplasm)
   Genes: WP_015085597.1 or HPAKL117_RS02105

115. isoheptadecanoyl-Phosphatidylglycerophosphate phosphohydrolase (PGPPI17), EC 3.1.3.27
   Water + Phosphatidylglycerophosphate (15-methyl-hexadecanoyl, iso-C17) => Phosphatidylglycerol (15-methyl-hexadecanoyl, iso-C17) + hydrogenphosphate  (cytoplasm)
   Genes: HPAKL117_RS03470 or WP_015085822.1

116. isoheptadecanoyl-CDPdiacylglycerol-serine O-phosphatidyltransferase (PSSAI17), EC 2.7.8.8
   CDP-1,2-diisoheptadecanoylglycerol (15-methyl-hexadecanoyl, iso-C17) + L-serine => CMP + proton + Phosphatidylserine (15-methyl-hexadecanoyl, iso-C17)  (cytoplasm)
   Genes: WP_001122188.1 or HPAKL117_RS01835

117. isoheptadecanoyl-phosphatidylserine decarboxylase (PSDI17), EC 4.1.1.65
   proton + Phosphatidylserine (15-methyl-hexadecanoyl, iso-C17) => Carbon dioxide + Phosphatidylethanolamine (15-methyl-hexadecanoyl, iso-C17)  (cytoplasm)
   Genes: WP_015086271.1

118. Glycerol-3-Phosphate Dehydrogenase (NAD) (G3PD1), EC 1.1.1.94
   Glycerol 3-phosphate + Nicotinamide adenine dinucleotide <=> Dihydroxyacetone phosphate + proton + Nicotinamide adenine dinucleotide - reduced  (cytoplasm)
   Genes: HPAKL117_RS04590 or HPAKL117_RS04590

119. glycerol-3-phosphate dehydrogenase (NADP) (G3PD2), EC 1.1.1.94
   Glycerol 3-phosphate + Nicotinamide adenine dinucleotide phosphate => Dihydroxyacetone phosphate + proton + Nicotinamide adenine dinucleotide phosphate - reduced  (cytoplasm)
   Genes: HPAKL117_RS04590 or HPAKL117_RS04590

120. Phosphatidylserine syntase (n-C18:0) (PSSA180), EC 2.7.8.8
   CDP-1,2-dioctadecanoylglycerol + L-serine => CMP + proton + phosphatidylserine (dioctadecanoyl, n-C18:0)  (cytoplasm)
   Genes: HPAKL117_RS01835 or WP_001122188.1

121. Phosphatidylserine decarboxylase (n-C18:0) (PSD180), EC 4.1.1.65
   proton + phosphatidylserine (dioctadecanoyl, n-C18:0) => Carbon dioxide + phosphatidylethanolamine (dioctadecanoyl, n-C18:0)  (cytoplasm)
   Genes: WP_015086271.1

122. N-Acyl-L-amino-acid amidohydrolase (ALAAH)
   N-Acyl-L-amino acid + Water <=> R total + proton + L-2-Amino acid  (cytoplasm)
   Genes: WP_015085438.1

123. 6-carboxyhexanoate-CoA ligase (CHCOAL), EC 6.2.1.14
   ATP + Coenzyme A + Pimelate => AMP + Pimeloyl-CoA + Diphosphate  (cytoplasm)

124. Choline dehydrogenase (NADP) (CHOLDH)
   Choline + Nicotinamide adenine dinucleotide phosphate <=> betaine aldehyde + proton + Nicotinamide adenine dinucleotide phosphate - reduced  (cytoplasm)
   Genes: HPAKL117_RS05180

125. diacylglycerol kinase (n-C12:0) (DAGK120), EC 2.7.1.107
   1,2-Diacyl-sn-glycerol (didodecanoyl, n-C12:0) + ATP => ADP + proton + 1,2-didodecanoyl-sn-glycerol 3-phosphate  (cytoplasm)
   Genes: WP_015085796.1 or HPAKL117_RS03295

126. diacylglycerol kinase (n-C14:0) (DAGK140), EC 2.7.1.107
   1,2-Diacyl-sn-glycerol (ditetradecanoyl, n-C14:0) + ATP => ADP + proton + 1,2-ditetradecanoyl-sn-glycerol 3-phosphate  (cytoplasm)
   Genes: WP_015085796.1 or HPAKL117_RS03295

127. diacylglycerol kinase (n-C14:1) (DAGK141), EC 2.7.1.107
   1,2-Diacyl-sn-glycerol (ditetradec-7-enoyl, n-C14:1) + ATP => ADP + proton + 1,2-ditetradec-7-enoyl-sn-glycerol 3-phosphate  (cytoplasm)
   Genes: HPAKL117_RS03295 or WP_015085796.1

128. diacylglycerol kinase (n-C16:0) (DAGK160), EC 2.7.1.107
   1,2-Diacyl-sn-glycerol (dihexadecanoyl, n-C16:0) + ATP => ADP + proton + 1,2-dihexadecanoyl-sn-glycerol 3-phosphate  (cytoplasm)
   Genes: HPAKL117_RS03295 or WP_015085796.1

129. diacylglycerol kinase (n-C16:1) (DAGK161), EC 2.7.1.107
   1,2-Diacyl-sn-glycerol (dihexadec-9-enoyl, n-C16:1) + ATP => ADP + proton + 1,2-dihexadec-9-enoyl-sn-glycerol 3-phosphate  (cytoplasm)
   Genes: WP_015085796.1 or HPAKL117_RS03295

130. diacylglycerol kinase (n-C18:0) (DAGK180), EC 2.7.1.107
   1,2-Diacyl-sn-glycerol (dioctadecanoyl, n-C18:0) + ATP => ADP + proton + 1,2-dioctadecanoyl-sn-glycerol 3-phosphate  (cytoplasm)
   Genes: WP_015085796.1 or HPAKL117_RS03295

131. diacylglycerol kinase (n-C18:1) (DAGK181), EC 2.7.1.107
   1,2-Diacyl-sn-glycerol (dioctadec-11-enoyl, n-C18:1) + ATP => ADP + proton + 1,2-dioctadec-11-enoyl-sn-glycerol 3-phosphate  (cytoplasm)
   Genes: HPAKL117_RS03295 or WP_015085796.1

132. Ethanolamine-Phosphate Cytidylyltransferase (EPCTX), EC 2.7.7.14
   (2-Aminoethyl)phosphonate + CTP + proton => CMP-2-aminoethylphosphonate + Diphosphate  (cytoplasm)
   Genes: HPAKL117_RS06355

133. Phosphatidylcholine:Sterol O-Acyltransferase (HMR_0634), EC 2.3.1.43
   cholesterol + Phosphatidylcholine => lysophosphatidylcholine + cholesterol ester  (cytoplasm)
   Genes: WP_015085715.1 or HPAKL117_RS02820

134. Lysolecithin 2,3-acylmutase (LPCHOL23AM)
   2-Acyl-Sn-Glycero-3-Phosphocholine <=> lysophosphatidylcholine  (cytoplasm)
   Genes: HPAKL117_RS06065 or HPAKL117_RS00400 or WP_015085335.1

135. anteisoheptadecanoyl-Diacylglycerol kinase (IAHDGK), EC 2.7.1.107
   1,2-Dianteisoheptadecanoyl-sn-glycerol + ATP => ADP + proton + 1,2-dianteisoheptadecanoyl-sn-glycerol 3-phosphate (14-methyl-hexadecanoyl, anteiso-C17)  (cytoplasm)
   Genes: WP_015085796.1 or HPAKL117_RS03295

136. anteisopentadecanoyl-Diacylglycerol kinase (IAPDGK), EC 2.7.1.107
   1,2-Dianteisopentadecanoyl-sn-glycerol + ATP => ADP + proton + 1,2-dianteisopentadecanoyl-sn-glycerol 3-phosphate (12-methyl-tetradecanoyl, anteiso-C15)  (cytoplasm)
   Genes: HPAKL117_RS03295 or WP_015085796.1

137. isoheptadecanoyl-Diacylglycerol kinase (IHDGK), EC 2.7.1.107
   1,2-Diisoheptadecanoyl-sn-glycerol + ATP => ADP + proton + 1,2-diisoheptadecanoyl-sn-glycerol 3-phosphate (15-methyl-hexadecanoyl, iso-C17)  (cytoplasm)
   Genes: HPAKL117_RS03295 or WP_015085796.1

138. isohexadecanoyl-Diacylglycerol kinase (IHXDGK), EC 2.7.1.107
   1,2-Diisohexadecanoyl-sn-glycerol + ATP => ADP + proton + 1,2-diisohexadecanoyl-sn-glycerol 3-phosphate (14-methyl-pentadecanoyl, iso-C16)  (cytoplasm)
   Genes: WP_015085796.1 or HPAKL117_RS03295

139. isopentadecanoyl-Diacylglycerol kinase (IPDGK), EC 2.7.1.107
   1,2-Diisopentadecanoyl-sn-glycerol + ATP => ADP + proton + 1,2-diisopentadecanoyl-sn-glycerol 3-phosphate (13-methyl-tetradecanoyl, iso-C15)  (cytoplasm)
   Genes: HPAKL117_RS03295 or WP_015085796.1

140. isotetradecanoyl-Diacylglycerol kinase (ITDGK), EC 2.7.1.107
   1,2-Diisotetradecanoyl-sn-glycerol + ATP => ADP + proton + 1,2-diisotetradecanoyl-sn-glycerol 3-phosphate (12-methyl-tridecanoyl, iso-C14)  (cytoplasm)
   Genes: WP_015085796.1 or HPAKL117_RS03295

141. CTP:N-methylethanolamine-phosphate cytidylyltransferase (MEAPCT)
   N-methylethanolaminium phosphate(1-) + CTP + proton <=> CDP-N-methylethanolamine + Diphosphate  (cytoplasm)
   Genes: HPAKL117_RS02090

142. Phosphoethanolamine Cytidyltransferase (PETHCT), EC 2.7.7.14
   CTP + O-phosphonatoethanaminium(1-) + proton => CDP-ethanolamine(1-) + Diphosphate  (cytoplasm)
   Genes: HPAKL117_RS06355

143. Alkyl Acylglycerol Phosphoethanolamine Transferase (AGLPET)
   1-alkyl 2-acylglycerol + CDP-ethanolamine(1-) + proton => 1-alkyl 2-acylglycerol 3-phosphoethanolamine + CMP + Water  (cytoplasm)
   Genes: HPAKL117_RS02460 or WP_015085660.1